Lactococcus_lactis_subsp._cremoris_MG1363_GCF_000009425.1 (wupeng1998/PEAR): Lipid Metabolism
Organism: Lactococcus cremoris subsp. cremoris MG1363
85 reactions and 8 genes.
The model file names no subsystems; reactions are grouped by the subsystem or pathway that their identifiers have in BiGG, VMH, KEGG or MetaCyc, so a group may be only a fragment of its pathway.

- 10-methyl-dodecanoyl-ACP + H+ + Malonyl-[acyl-carrier protein] -> 12-methyl-3-oxo-tetra-decanoyl-ACP + Acyl carrier protein + CO2 in the cytosol. 10-methyl-dodecanoyl-ACP malonyl-acyl-carrier-protein C-acyltransferase decarboxylating, encoded by WP_011835565.1 and WP_011835568.1.
- 12-methyl-3-oxo-tetra-decanoyl-ACP + H+ + NADPH <-> 12-methyl-3-hydroxy-tetra-decanoyl-ACP + NADP+ in the cytosol. 12-methyl-3-oxo-tetra-decanoyl-ACP NADP oxidoreductase, encoded by WP_011835566.1.
- 12-methyl-3-hydroxy-tetra-decanoyl-ACP <-> 12-methyl-trans-tetra-dec-2-enoyl-ACP + H2O in the cytosol. 12-methyl-3-hydroxy-tetra-decanoyl-ACP hydro-lyase, encoded by WP_011835563.1.
- 2-Methylbutanoyl-CoA + Acyl carrier protein <-> 2-methylbutyryl-ACP + CoA in the cytosol. 2-methylbutanoyl-CoA acyl-carrier-protein transferase, encoded by WP_011835567.1.
- 2-methylbutyryl-ACP + H+ + Malonyl-[acyl-carrier protein] -> 4-methyl-3-oxo-hexanoyl-ACP + Acyl carrier protein + CO2 in the cytosol. 4-methyl-3-oxo-hexanoyl-ACP malonyl-acyl-carrier-protein C-acyltransferase decarboxylating, encoded by WP_011835565.1 and WP_011835568.1.
- 4-methyl-3-oxo-hexanoyl-ACP + H+ + NADPH <-> 4-methyl-3-hydroxy-hexanoyl-ACP + NADP+ in the cytosol. 4-methyl-3-oxo-hexanoyl-ACP NADP oxidoreductase, encoded by WP_011835566.1.
- 4-methyl-3-hydroxy-hexanoyl-ACP <-> 4-methyl-trans-hex-2-enoyl-ACP + H2O in the cytosol. 4-methyl-3-hydroxy-hexanoyl-ACP hydro-lyase, encoded by WP_011835563.1.
- CoA + Myristoyl-ACP (n-C14:0ACP) <-> Acyl carrier protein + Tetradecanoyl-CoA (n-C14:0CoA) in the cytosol. Tetradecanoyl-ACP acyl-carrier-protein transferase, encoded by WP_011835567.1.
- Acyl carrier protein + Isobutyryl-CoA <-> CoA + Isobutyryl-ACP in the cytosol. 2-methylpropionyl-CoA acyl-carrier-protein transferase, encoded by WP_011835567.1.
- H+ + Isobutyryl-ACP + Malonyl-[acyl-carrier protein] -> 4-methyl-3-oxo-pentanoyl-ACP + Acyl carrier protein + CO2 in the cytosol. 2-methylpropionyl-ACP malonyl-acyl-carrier-protein C-acyltransferase decarboxylating, encoded by WP_011835565.1 and WP_011835568.1.
- 4-methyl-3-oxo-pentanoyl-ACP + H+ + NADPH <-> 4-methyl-3-hydroxy-pentanoyl-ACP + NADP+ in the cytosol. 4-methyl-3-oxo-pentanoyl-ACP NADP oxidoreductase, encoded by WP_011835566.1.
- 4-methyl-3-hydroxy-pentanoyl-ACP <-> 4-methyl-trans-pent-2-enoyl-ACP + H2O in the cytosol. 4-methyl-3-hydroxy-pentanoyl-ACP hydro-lyase, encoded by WP_011835563.1.
- Acyl carrier protein + Isovaleryl-CoA <-> CoA + Isovaleryl-ACP in the cytosol. 3-methylbutanoyl-CoA acyl-carrier-protein transferase, encoded by WP_011835567.1.
- H+ + Isovaleryl-ACP + Malonyl-[acyl-carrier protein] -> 5-methyl-3-oxo-hexanoyl-ACP + Acyl carrier protein + CO2 in the cytosol. 3-methylbutanoyl-ACP malonyl-acyl-carrier-protein C-acyltransferase decarboxylating, encoded by WP_011835565.1 and WP_011835568.1.
- 5-methyl-3-oxo-hexanoyl-ACP + H+ + NADPH <-> 5-methyl-3-hydroxy-hexanoyl-ACP + NADP+ in the cytosol. 5-methyl-3-oxo-hexanoyl-ACP NADP oxidoreductase, encoded by WP_011835566.1.
- 5-methyl-3-hydroxy-hexanoyl-ACP <-> 5-methyl-trans-hex-2-enoyl-ACP + H2O in the cytosol. 5-methyl-3-hydroxy-hexanoyl-ACP hydro-lyase, encoded by WP_011835563.1.
- Glycerol 3-phosphate + Tetradecanoyl-CoA (n-C14:0CoA) -> 1-tetradecanoyl-sn-glycerol 3-phosphate + CoA in the cytosol. Glycerol-3-phosphate: acyl-coa acyltransferase C14:0 (EC 2.3.1.15), encoded by WP_011834186.1 and WP_011835381.1.
- 10-methyl-undecanoyl-ACP + H+ + Malonyl-[acyl-carrier protein] -> 12-methyl-3-oxo-tridecanoyl-ACP + Acyl carrier protein + CO2 in the cytosol. 10-methyl-undecanoyl-ACP malonyl-acyl-carrier-protein C-acyltransferase decarboxylating, encoded by WP_011835565.1 and WP_011835568.1.
- 12-methyl-3-oxo-tridecanoyl-ACP + H+ + NADPH <-> 12-methyl-3-hydroxy-tridecanoyl-ACP + NADP+ in the cytosol. 12-methyl-3-oxo-tridecanoyl-ACP NADP oxidoreductase, encoded by WP_011835566.1.
- 12-methyl-3-hydroxy-tridecanoyl-ACP <-> 12-methyl-trans-tridec-2-enoyl-ACP + H2O in the cytosol. 12-methyl-3-hydroxy-tridecanoyl-ACP hydro-lyase, encoded by WP_011835563.1.
- 11-methyl-dodecanoyl-ACP + H+ + Malonyl-[acyl-carrier protein] -> 13-methyl-3-oxo-tetra-decanoyl-ACP + Acyl carrier protein + CO2 in the cytosol. 11-methyl-dodecanoyl-ACP malonyl-acyl-carrier-protein C-acyltransferase decarboxylating, encoded by WP_011835565.1 and WP_011835568.1.
- 13-methyl-3-oxo-tetra-decanoyl-ACP + H+ + NADPH <-> 13-methyl-3-hydroxy-tetra-decanoyl-ACP + NADP+ in the cytosol. 13-methyl-3-oxo-tetra-decanoyl-ACP NADP oxidoreductase, encoded by WP_011835566.1.
- 13-methyl-3-hydroxy-tetra-decanoyl-ACP <-> 13-methyl-trans-tetra-dec-2-enoyl-ACP + H2O in the cytosol. 13-methyl-3-hydroxy-tetra-decanoyl-ACP hydro-lyase, encoded by WP_011835563.1.
- 12-methyl-tridecanoyl-ACP + H+ + Malonyl-[acyl-carrier protein] -> 14-methyl-3-oxo-pentadecanoyl-ACP + Acyl carrier protein + CO2 in the cytosol. 12-methyl-tridecanoyl-ACP malonyl-acyl-carrier-protein C-acyltransferase decarboxylating, encoded by WP_011835565.1 and WP_011835568.1.
- 14-methyl-3-oxo-pentadecanoyl-ACP + H+ + NADPH <-> 14-methyl-3-hydroxy-pentadecanoyl-ACP + NADP+ in the cytosol. 14-methyl-3-oxo-pentadecanoyl-ACP NADP oxidoreductase, encoded by WP_011835566.1.
- 14-methyl-3-hydroxy-pentadecanoyl-ACP <-> 14-methyl-trans-pentadec-2-enoyl-ACP + H2O in the cytosol. 14-methyl-3-hydroxy-pentadecanoyl-ACP hydro-lyase, encoded by WP_011835563.1.
- 14-methyl-hexa-decanoyl-ACP + H+ + Malonyl-[acyl-carrier protein] -> 16-methyl-3-oxo-hexa-decanoyl-ACP + Acyl carrier protein + CO2 in the cytosol. 14-methyl-hexa-decanoyl-ACP C-acyltransferase decarboxylating, encoded by WP_011835565.1 and WP_011835568.1.
- 16-methyl-3-oxo-hexa-decanoyl-ACP + H+ + NADPH -> 16-methyl-3-hydroxy-hexa-decanoyl-ACP + NADP+ in the cytosol. 16-methyl-3-hydroxy-hexa-decanoyl-ACP hydro-lyase, encoded by WP_011835566.1.
- 16-methyl-3-hydroxy-hexa-decanoyl-ACP -> 16-methyl-trans-hexa-dec-2-enoyl-ACP + H2O in the cytosol. 16-methyl-3-hydroxy-hexa-decanoyl-ACP hydro-lyase, encoded by WP_011835563.1.
- 15-methyl-hexa-decanoyl-ACP + H+ + Malonyl-[acyl-carrier protein] -> 17-methyl-3-oxo-hexa-decanoyl-ACP + Acyl carrier protein + CO2 in the cytosol. 15-methyl-hexa-decanoyl-ACP C-acyltransferase decarboxylating, encoded by WP_011835565.1 and WP_011835568.1.
- 17-methyl-3-oxo-hexa-decanoyl-ACP + H+ + NADPH -> 17-methyl-3-hydroxy-hexa-decanoyl-ACP + NADP+ in the cytosol. 17-methyl-3-hydroxy-hexa-decanoyl-ACP hydro-lyase, encoded by WP_011835566.1.
- 17-methyl-3-hydroxy-hexa-decanoyl-ACP -> 17-methyl-trans-hexa-dec-2-enoyl-ACP + H2O in the cytosol. 17-methyl-3-hydroxy-hexa-decanoyl-ACP hydro-lyase, encoded by WP_011835563.1.
- R-3-Hydroxybutanoyl-acyl-carrier protein -> But-2-enoyl-[acyl-carrier protein] + H2O in the cytosol. 3R-3-Hydroxybutanoyl-acyl-carrier-protein hydro-lyase, encoded by WP_011835563.1.
- R-3-hydroxypalmitoyl-acyl-carrierprotein- -> H2O + Trans-Hexadec-2-enoyl-[acyl-carrier protein] in the cytosol. 3-hydroxyacyl-[acyl-carrier-protein] dehydratase (n-C16:0), encoded by WP_011835563.1.
- NADP+ + R-3-Hydroxybutanoyl-acyl-carrier protein -> Acetoacetyl-ACP + H+ + NADPH in the cytosol. 3R-3-Hydroxybutanoyl-acyl-carrier protein NADP oxidoreductase, encoded by WP_011835566.1.
- Decanoyl-ACP (n-C10:0ACP) + H+ + Malonyl-[acyl-carrier protein] -> 3-oxododecanoyl-acp + Acyl carrier protein + CO2 in the cytosol. 3-oxoacyl-[acyl-carrier-protein] synthase (n-C12:0), encoded by WP_011835565.1 and WP_011835568.1.
- (R)-3-Hydroxydodecanoyl-[acyl-carrier protein] + NADP+ <-> 3-oxododecanoyl-acp + H+ + NADPH in the cytosol. 3-oxoacyl-[acyl-carrier-protein] reductase (n-C12:0), encoded by WP_011835566.1.
- H+ + Malonyl-[acyl-carrier protein] + Myristoyl-ACP (n-C14:0ACP) -> 3-oxohexadecanoyl-acp + Acyl carrier protein + CO2 in the cytosol. 3-oxoacyl-[acyl-carrier-protein] synthase (n-C16:0), encoded by WP_011835565.1 and WP_011835568.1.
- R-3-hydroxypalmitoyl-acyl-carrierprotein- + NADP+ <-> 3-oxohexadecanoyl-acp + H+ + NADPH in the cytosol. 3-oxoacyl-[acyl-carrier-protein] reductase (n-C16:0), encoded by WP_011835566.1.
- H+ + Hexanoyl-ACP (n-C6:0ACP) + Malonyl-[acyl-carrier protein] -> 3-oxooctanoyl-acp + Acyl carrier protein + CO2 in the cytosol. 3-oxoacyl-[acyl-carrier-protein] synthase (n-C8:0), encoded by WP_011835565.1 and WP_011835568.1.
- R-3-Hydroxyoctanoyl-acyl-carrier protein + NADP+ <-> 3-oxooctanoyl-acp + H+ + NADPH in the cytosol. 3-oxoacyl-[acyl-carrier-protein] reductase (n-C8:0), encoded by WP_011835566.1.
- 4-methyl-hexanoyl-ACP + H+ + Malonyl-[acyl-carrier protein] -> 6-methyl-3-oxo-octanoyl-ACP + Acyl carrier protein + CO2 in the cytosol. 4-methyl-hexanoyl-ACP malonyl-acyl-carrier-protein C-acyltransferase decarboxylating, encoded by WP_011835565.1 and WP_011835568.1.
- 6-methyl-3-oxo-octanoyl-ACP + H+ + NADPH <-> 6-methyl-3-hydroxy-octanoyl-ACP + NADP+ in the cytosol. 6-methyl-3-oxo-octanoyl-ACP NADP oxidoreductase, encoded by WP_011835566.1.
- 6-methyl-3-hydroxy-octanoyl-ACP <-> 6-methyl-trans-oct-2-enoyl-ACP + H2O in the cytosol. 6-methyl-3-hydroxy-octanoyl-ACP hydro-lyase, encoded by WP_011835563.1.
- 5-methyl-hexanoyl-ACP + H+ + Malonyl-[acyl-carrier protein] -> 7-methyl-3-oxo-octanoyl-ACP + Acyl carrier protein + CO2 in the cytosol. 5-methyl-hexanoyl-ACP malonyl-acyl-carrier-protein C-acyltransferase decarboxylating, encoded by WP_011835565.1 and WP_011835568.1.
- 7-methyl-3-oxo-octanoyl-ACP + H+ + NADPH <-> 7-methyl-3-hydroxy-octanoyl-ACP + NADP+ in the cytosol. 7-methyl-3-oxo-octanoyl-ACP NADP oxidoreductase, encoded by WP_011835566.1.
- 7-methyl-3-hydroxy-octanoyl-ACP <-> 7-methyl-trans-oct-2-enoyl-ACP + H2O in the cytosol. 7-methyl-3-hydroxy-octanoyl-ACP hydro-lyase, encoded by WP_011835563.1.
- 13-methyl-tetra-decanoyl-ACP + H+ + Malonyl-[acyl-carrier protein] -> 15-methyl-3-oxo-hexa-decanoyl-ACP + Acyl carrier protein + CO2 in the cytosol. 13-methyl-tetra-decanoyl-ACP malonyl-acyl-carrier-protein C-acyltransferase decarboxylating, encoded by WP_011835565.1 and WP_011835568.1.
- 15-methyl-3-oxo-hexa-decanoyl-ACP + H+ + NADPH <-> 15-methyl-3-hydroxy-hexa-decanoyl-ACP + NADP+ in the cytosol. 15-methyl-3-oxo-hexa-decanoyl-ACP NADP oxidoreductase, encoded by WP_011835566.1.
- 15-methyl-3-hydroxy-hexa-decanoyl-ACP -> 15-methyl-trans-hexa-dec-2-enoyl-ACP + H2O in the cytosol. 15-methyl-3-hydroxy-hexa-decanoyl-ACP hydro-lyase, encoded by WP_011835563.1.
- 14-methyl-pentadecanoyl-ACP + H+ + Malonyl-[acyl-carrier protein] -> 16-methyl-3-oxo-pentadecanoyl-ACP + Acyl carrier protein + CO2 in the cytosol. 14-methyl-tridecanoyl-ACP malonyl-acyl-carrier-protein C-acyltransferase, encoded by WP_011835565.1 and WP_011835568.1.
- 16-methyl-3-oxo-pentadecanoyl-ACP + H+ + NADPH -> 16-methyl-3-hydroxy-pentadecanoyl-ACP + NADP+ in the cytosol. 16-methyl-3-oxo-pentadecanoyl-ACP NADP oxidoreductase, encoded by WP_011835566.1.
- 16-methyl-3-hydroxy-pentadecanoyl-ACP -> 16-methyl-trans-pentadec-2-enoyl-ACP NAD oxidoreductase A-specific + H2O in the cytosol. 16-methyl-3-hydroxy-pentadecanoyl-ACP hydro-lyase, encoded by WP_011835563.1.
- R-3-Hydroxyoctanoyl-acyl-carrier protein -> H2O + Trans-Oct-2-enoyl-[acyl-carrier protein] in the cytosol. 3-hydroxyacyl-[acyl-carrier-protein] dehydratase (n-C8:0), encoded by WP_011835563.1.
- H+ + Malonyl-[acyl-carrier protein] + Octodecanoyl-ACP -> 3-Oxo-veganoyl-ACP + Acyl carrier protein + CO2 in the cytosol. 3-oxoacyl-[acyl-carrier-protein] synthase (n-C20:0), encoded by WP_011835565.1 and WP_011835568.1.
- 3-Oxo-veganoyl-ACP + H+ + NADPH -> 3-Hydroxyveganoyl-ACP + NADP+ in the cytosol. 3-Hydroxydodecanoyl-ACP NADP oxidoreductase, encoded by WP_011835566.1.
- 3-Hydroxyveganoyl-ACP -> H2O + Trans-veg-2-enoyl-ACP in the cytosol. 3-hydroxyacyl-[acyl-carrier-protein] dehydratase (n-C20:0), encoded by WP_011835563.1.
- H+ + Hexadecanoyl-acp + Malonyl-[acyl-carrier protein] -> 3-Oxooctodecanoyl-ACP + Acyl carrier protein + CO2 in the cytosol. 3-Oxooctodecanoyl-ACP malonyl-acyl-carrier-protein C-acyltransferase decarboxylating, encoded by WP_011835565.1 and WP_011835568.1.
- 3-Oxooctodecanoyl-ACP + H+ + NADPH <-> 3-Hydroxyoctodecanoyl-ACP + NADP+ in the cytosol. 3-Hydroxyoctodecanoyl-ACP NADP oxidoreductase, encoded by WP_011835566.1.
- 3-Hydroxyoctodecanoyl-ACP <-> H2O + Trans-Octodec-2-enoyl-ACP in the cytosol. Trans-Octodec-2-enoyl-ACP hydro-lyase, encoded by WP_011835563.1.
- 4-methyl-pentanoyl-ACP + H+ + Malonyl-[acyl-carrier protein] -> 6-methyl-3-oxo-heptanoyl-ACP + Acyl carrier protein + CO2 in the cytosol. 4-methyl-pentanoyl-ACP malonyl-acyl-carrier-protein C-acyltransferase decarboxylating, encoded by WP_011835565.1 and WP_011835568.1.
- 6-methyl-3-oxo-heptanoyl-ACP + H+ + NADPH <-> 6-methyl-3-hydroxy-heptanoyl-ACP + NADP+ in the cytosol. 6-methyl-3-oxo-heptanoyl-ACP NADP oxidoreductase, encoded by WP_011835566.1.
- 6-methyl-3-hydroxy-heptanoyl-ACP <-> 6-methyl-trans-hept-2-enoyl-ACP + H2O in the cytosol. 6-methyl-3-hydroxy-heptanoyl-ACP hydro-lyase, encoded by WP_011835563.1.
- 6-methyl-heptanoyl-ACP + H+ + Malonyl-[acyl-carrier protein] -> 8-methyl-3-oxo-nonanoyl-ACP + Acyl carrier protein + CO2 in the cytosol. 6-methyl-heptanoyl-ACP malonyl-acyl-carrier-protein C-acyltransferase decarboxylating, encoded by WP_011835565.1 and WP_011835568.1.
- 8-methyl-3-oxo-nonanoyl-ACP + H+ + NADPH <-> 8-methyl-3-hydroxy-nonanoyl-ACP + NADP+ in the cytosol. 8-methyl-3-oxo-nonanoyl-ACP NADP oxidoreductase, encoded by WP_011835566.1.
- 8-methyl-3-hydroxy-nonanoyl-ACP <-> 8-methyl-trans-non-2-enoyl-ACP + H2O in the cytosol. 8-methyl-3-hydroxy-nonanoyl-ACP hydro-lyase, encoded by WP_011835563.1.
- 6-methyl-octanoyl-ACP + H+ + Malonyl-[acyl-carrier protein] -> 8-methyl-3-oxo-decanoyl-ACP + Acyl carrier protein + CO2 in the cytosol. 6-methyl-octanoyl-ACP malonyl-acyl-carrier-protein C-acyltransferase decarboxylating, encoded by WP_011835565.1 and WP_011835568.1.
- 8-methyl-3-oxo-decanoyl-ACP + H+ + NADPH <-> 8-methyl-3-hydroxy-decanoyl-ACP + NADP+ in the cytosol. 8-methyl-3-oxo-decanoyl-ACP NADP oxidoreductase, encoded by WP_011835566.1.
- 8-methyl-3-hydroxy-decanoyl-ACP <-> 8-methyl-trans-dec-2-enoyl-ACP + H2O in the cytosol. 8-methyl-3-hydroxy-decanoyl-ACP hydro-lyase, encoded by WP_011835563.1.
- 7-methyl-octanoyl-ACP + H+ + Malonyl-[acyl-carrier protein] -> 9-methyl-3-oxo-decanoyl-ACP + Acyl carrier protein + CO2 in the cytosol. 7-methyl-octanoyl-ACP malonyl-acyl-carrier-protein C-acyltransferase decarboxylating, encoded by WP_011835565.1 and WP_011835568.1.
- 9-methyl-3-oxo-decanoyl-ACP + H+ + NADPH <-> 9-methyl-3-hydroxy-decanoyl-ACP + NADP+ in the cytosol. 9-methyl-3-oxo-decanoyl-ACP NADP oxidoreductase, encoded by WP_011835566.1.
- 9-methyl-3-hydroxy-decanoyl-ACP <-> 9-methyl-trans-dec-2-enoyl-ACP + H2O in the cytosol. 9-methyl-3-hydroxy-decanoyl-ACP hydro-lyase, encoded by WP_011835563.1.
- 8-methyl-decanoyl-ACP + H+ + Malonyl-[acyl-carrier protein] -> 3-Oxododecanoyl-[acyl-carrier protein] + Acyl carrier protein + CO2 in the cytosol. 8-methyl-decanoyl-ACP malonyl-acyl-carrier-protein C-acyltransferase decarboxylating, encoded by WP_011835565.1 and WP_011835568.1.
- 3-Oxododecanoyl-[acyl-carrier protein] + H+ + NADPH -> 10-methyl-3-hydroxy-dodecanoyl-ACP + NADP+ in the cytosol. 10-methyl-3-oxo-dodecanoyl-ACP NADP oxidoreductase, encoded by WP_011835566.1.
- 10-methyl-3-hydroxy-dodecanoyl-ACP <-> 10-methyl-trans-dodec-2-enoyl-ACP + H2O in the cytosol. 10-methyl-3-hydroxy-dodecanoyl-ACP hydro-lyase, encoded by WP_011835563.1.
- 8-methyl-nonanoyl-ACP + H+ + Malonyl-[acyl-carrier protein] -> 10-methyl-3-oxo-undecanoyl-ACP + Acyl carrier protein + CO2 in the cytosol. 8-methyl-nonanoyl-ACP malonyl-acyl-carrier-protein C-acyltransferase decarboxylating, encoded by WP_011835565.1 and WP_011835568.1.
- 10-methyl-3-oxo-undecanoyl-ACP + H+ + NADPH <-> 10-methyl-3-hydroxy-undecanoyl-ACP + NADP+ in the cytosol. 10-methyl-3-oxo-undecanoyl-ACP NADP oxidoreductase, encoded by WP_011835566.1.
- 10-methyl-3-hydroxy-undecanoyl-ACP <-> 10-methyl-trans-undec-2-enoyl-ACP + H2O in the cytosol. 10-methyl-3-hydroxy-undecanoyl-ACP hydro-lyase, encoded by WP_011835563.1.
- 9-methyl-decanoyl-ACP + H+ + Malonyl-[acyl-carrier protein] -> 11-methyl-3-oxo-dodecanoyl-ACP + Acyl carrier protein + CO2 in the cytosol. 9-methyl-decanoyl-ACP malonyl-acyl-carrier-protein C-acyltransferase decarboxylating, encoded by WP_011835565.1 and WP_011835568.1.
- 11-methyl-3-oxo-dodecanoyl-ACP + H+ + NADPH <-> 11-methyl-3-hydroxy-dodecanoyl-ACP + NADP+ in the cytosol. 11-methyl-3-oxo-dodecanoyl-ACP NADP oxidoreductase, encoded by WP_011835566.1.
- 11-methyl-3-hydroxy-dodecanoyl-ACP <-> 11-methyl-trans-dodec-2-enoyl-ACP + H2O in the cytosol. 11-methyl-3-hydroxy-dodecanoyl-ACP hydro-lyase, encoded by WP_011835563.1.
- ATP + Holo-carboxylase + Bicarbonate -> ADP + Carboxybiotin-carboxyl-carrier protein + H+ + Phosphate in the cytosol. Biotin-carboxyl-carrier-protein carbon-dioxide ligase ADP-forming, encoded by WP_011835562.1.
- 12methedecACP c + H+ + Malonyl-[acyl-carrier protein] -> 14-methyl-3-oxo-hexa-decanoyl-ACP + Acyl carrier protein + CO2 in the cytosol. 12-methyl-tetra-decanoyl-ACP malonyl-acyl-carrier-protein C-acyltransferase decarboxylating, encoded by WP_011835565.1 and WP_011835568.1.
- 14-methyl-3-oxo-hexa-decanoyl-ACP + H+ + NADPH <-> 14-methyl-3-hydroxy-hexa-decanoyl-ACP + NADP+ in the cytosol. 14-methyl-3-oxo-hexa-decanoyl-ACP NADP oxidoreductase, encoded by WP_011835566.1.
- 14-methyl-3-hydroxy-hexa-decanoyl-ACP <-> 14-methyl-trans-hexa-dec-2-enoyl-ACP + H2O in the cytosol. 14-methyl-3-hydroxy-hexa-decanoyl-ACP hydro-lyase, encoded by WP_011835563.1.

Genes: WP_011834186.1, WP_011835381.1, WP_011835566.1, WP_011835565.1, WP_011835568.1, WP_011835563.1, WP_011835567.1, WP_011835562.1